One subsystem of Path2Models BMID000000141234, a genome-scale metabolic model of Thermoanaerobacter tengcongensis (strain DSM 15242 / JCM 11007 / NBRC 100824 / MB4): 20 reactions and 19 genes.
The model assigns no subsystems; reactions are grouped by the KEGG pathway of their KEGG reaction, so a group may be only a fragment of its pathway. Arrows are two-way because the pipeline did not curate directions.

- D-fructofuranose 1,6-bisphosphate(4-) <-> D-glyceraldehyde 3-phosphate + glycerone phosphate in the intracellular. D-fructose-1,6-bisphosphate D-glyceraldehyde-3-phosphate-lyase (glycerone-phosphate-forming) (EC 4.1.2.13), encoded by TTE0137 or TTE0285.
- D-glyceraldehyde 3-phosphate + acetaldehyde <-> 2-deoxy-D-ribofuranose 5-phosphate(2-) in the intracellular. 2-deoxy-D-ribose-5-phosphate acetaldehyde-lyase (D-glyceraldehyde-3-phosphate-forming) (EC 4.1.2.4), encoded by TTE0975 or MetaCyc_GJEB_1779_MONOMER.
- H(+) + 2-deoxy-D-ribofuranose 5-phosphate(2-) + ADP <-> ATP + Deoxyribose in the intracellular. R02750 (EC 2.7.1.15), encoded by TTE0202.
- 2-deoxy-alpha-D-ribose 1-phosphate(2-) <-> 2-deoxy-D-ribofuranose 5-phosphate(2-) in the intracellular. 2-deoxy-D-ribose 1-phosphate 1,5-phosphomutase (EC 5.4.2.7), encoded by TTE0463 or MetaCyc_GJEB_4884_MONOMER.
- sedoheptulose 7-phosphate(2-) + D-glyceraldehyde 3-phosphate <-> D-xylulose 5-phosphate(2-) + D-ribose 5-phosphate in the intracellular. Sedoheptulose-7-phosphate:D-glyceraldehyde-3-phosphate glycolaldehyde transferase (EC 2.2.1.1), encoded by TTE0190.
- H(+) + AMP + 5-phosphoribosyl diphosphate <-> ATP + D-ribose 5-phosphate in the intracellular. ATP:D-ribose-5-phosphate diphosphotransferase (EC 2.7.6.1), encoded by TTE2571.
- alpha-D-ribose 1-phosphate(2-) <-> D-ribose 5-phosphate in the intracellular. D-Ribose 1,5-phosphomutase (EC 5.4.2.2, 5.4.2.7), encoded by TTE0463 or TTE0731.
- H(+) + ADP + D-ribose 5-phosphate <-> ATP + beta-D-ribose in the intracellular. ATP:D-ribose 5-phosphotransferase (EC 2.7.1.15), encoded by TTE0202.
- D-ribulose 5-phosphate(2-) <-> D-ribose 5-phosphate in the intracellular. D-ribose-5-phosphate aldose-ketose-isomerase (EC 5.3.1.20, 5.3.1.6), encoded by TTE0146.
- D-xylulose 5-phosphate(2-) <-> D-ribulose 5-phosphate(2-) in the intracellular. D-Ribulose-5-phosphate 3-epimerase (EC 5.1.3.1), encoded by TTE1498.
- CO(2) + D-ribulose 5-phosphate(2-) + NADPH <-> 6-phosphonatooxy-D-gluconate + NADP(+) in the intracellular. 6-phospho-D-gluconate:NADP+ 2-oxidoreductase (decarboxylating) (EC 1.1.1.-, 1.1.1.44), encoded by TTE0195 or TTE1941.
- H(+) + 6-phosphonatooxy-D-gluconate + ADP <-> ATP + D-gluconate in the intracellular. ATP:D-Gluconate 6-phosphotransferase (EC 2.7.1.12), encoded by TTE1942.
- H(+) + 6-O-phosphono-D-glucono-1,5-lactone + NADPH <-> NADP(+) + beta-D-glucose 6-phosphate(2-) in the intracellular. D-glucose-6-phosphate:NADP+ 1-oxidoreductase (EC 1.1.1.49), encoded by TTE1005.
- alpha-D-glucose 6-phosphate(2-) <-> beta-D-glucose 6-phosphate(2-) in the intracellular. alpha-D-Glucose 6-phosphate ketol-isomerase (EC 5.1.3.15, 5.3.1.9), encoded by TTE1806.
- D-xylulose 5-phosphate(2-) + D-erythrose 4-phosphate(2-) <-> D-glyceraldehyde 3-phosphate + beta-D-fructofuranose 6-phosphate(2-) in the intracellular. D-Fructose 6-phosphate:D-glyceraldehyde-3-phosphate glycolaldehyde transferase (EC 2.2.1.1), encoded by TTE0190.
- D-erythrose 4-phosphate(2-) + beta-D-fructofuranose 6-phosphate(2-) <-> sedoheptulose 7-phosphate(2-) + D-glyceraldehyde 3-phosphate in the intracellular. sedoheptulose-7-phosphate:D-glyceraldehyde-3-phosphate glyceronetransferase (EC 2.2.1.2), encoded by TTE1918.
- H(+) + D-fructofuranose 1,6-bisphosphate(4-) + ADP <-> ATP + beta-D-fructofuranose 6-phosphate(2-) in the intracellular. ATP:D-fructose-6-phosphate 1-phosphotransferase (EC 2.7.1.11), encoded by TTE1816 or TTE0285.
- H2O + D-fructofuranose 1,6-bisphosphate(4-) <-> beta-D-fructofuranose 6-phosphate(2-) + phosphate in the intracellular. D-Fructose-1,6-bisphosphate 1-phosphohydrolase (EC 3.1.3.11), encoded by TTE0285 or TTE1816.
- beta-D-fructofuranose 6-phosphate(2-) <-> alpha-D-glucose 6-phosphate(2-) in the intracellular. alpha-D-Glucose 6-phosphate ketol-isomerase (EC 5.3.1.9), encoded by TTE1806.
- H(+) + AMP + D-fructofuranose 1,6-bisphosphate(4-) <-> ADP + beta-D-fructofuranose 6-phosphate(2-) in the intracellular. ADP:D-fructose-6-phosphate 1-phosphotransferase (EC 2.7.1.146), encoded by TTE0285 or TTE1816.

Genes: TTE0137, TTE0285, TTE1816, TTE1806, TTE0202, TTE0463, MetaCyc_GJEB_4884_MONOMER, TTE0975, MetaCyc_GJEB_1779_MONOMER, TTE2571, TTE0731, TTE0190, TTE0146, TTE1498, TTE0195, TTE1941, TTE1005, TTE1942, TTE1918

Subsystem: Pentose phosphate pathway